Carbon fixation in photosynthetic organisms in Rhodanobacter denitrificans
Subsystem of KBase model GCF_000230695.2, a genome-scale metabolic model of Rhodanobacter denitrificans. It holds 3 reactions and 4 genes.
The model file names no subsystems; reactions are grouped by the subsystem or pathway that their identifiers have in BiGG, VMH, KEGG or MetaCyc, so a group may be only a fragment of its pathway.

1. Sedoheptulose 1,7-bisphosphate D-glyceraldehyde-3-phosphate-lyase, EC 4.1.2.-, 4.1.2.13
   Sedoheptulose 1,7-bisphosphate <-> Glycerone-phosphate + D-Erythrose4-phosphate  (cytosol)
   Genes: R2APBS1_RS02675

2. D-Fructose 6-phosphate:D-glyceraldehyde-3-phosphate glycolaldehyde transferase, EC 2.2.1.1
   D-fructose-6-phosphate + Glyceraldehyde3-phosphate <-> D-Xylulose5-phosphate + D-Erythrose4-phosphate  (cytosol)
   Genes: R2APBS1_RS02695 and R2APBS1_RS18980

3. D-fructose-6-phosphate D-erythrose-4-phosphate-lyase (adding phosphate; acetyl-phosphate-forming), EC 4.1.2.22
   Phosphate + D-fructose-6-phosphate -> H2O + Acetylphosphate + D-Erythrose4-phosphate  (cytosol)
   Genes: R2APBS1_RS10495